AGORA2 Staphylococcus aureus A9765: Fatty acid oxidation
Organism: Staphylococcus aureus A9765
9 reactions and 8 genes.

reaction | equation | compartment | EC | gene rule | PMID
acetyl-CoA C-acyltransferase (butanoyl-CoA) (r) | Acetyl-CoA + Butanoyl-CoA <-> 3-Oxohexanoyl-CoA + CoA | cytosol | 2.3.1.16 | (SAPG_RS11785 or SAPG_RS16025 or SAPG_RS09630) or (SAPG_RS11785 or SAPG_RS16025) | -
acetyl-CoA C-acyltransferase (hexanoyl-CoA) (r) | Acetyl-CoA + Hexanoyl-CoA (n-C6:0CoA) <-> 3-Oxooctanoyl-CoA + CoA | cytosol | 2.3.1.16 | SAPG_RS11785 or SAPG_RS09630 or SAPG_RS16025 | -
acetyl-CoA C-acyltransferase (octanoyl-CoA) (r) | Acetyl-CoA + Octanoyl-CoA (n-C8:0CoA) <-> 3-Oxodecanoyl-CoA + CoA | cytosol | 2.3.1.16 | SAPG_RS11785 or SAPG_RS09630 or SAPG_RS16025 | -
acetyl-CoA C-acyltransferase (decanoyl-CoA) (r) | Acetyl-CoA + Decanoyl-CoA (n-C10:0CoA) <-> 3-Oxododecanoyl-CoA + CoA | cytosol | 2.3.1.16 | SAPG_RS11785 or SAPG_RS09630 or SAPG_RS16025 | -
acetyl-CoA C-acyltransferase (dodecanoyl-CoA) (r) | Acetyl-CoA + Dodecanoyl-CoA (n-C12:0CoA) <-> 3-Oxotetradecanoyl-CoA + CoA | cytosol | 2.3.1.16 | SAPG_RS11785 or SAPG_RS09630 or SAPG_RS16025 | -
acetyl-CoA C-acyltransferase (tetradecanoyl-CoA) (r) | Acetyl-CoA + Tetradecanoyl-CoA (n-C14:0CoA) <-> 3-oxopalmitoyl-CoA(4-) + CoA | cytosol | 2.3.1.16 | SAPG_RS16025 or SAPG_RS09630 or SAPG_RS11785 | -
Acetyl Coenzyme A Carboxylase | Acetyl-CoA + ATP + Bicarbonate -> ADP + H+ + Malonyl-CoA + phosphate | cytosol | 6.4.1.2 | SAPG_RS06490 or SAPG_RS06495 | -
Malonyl Coenzyme A-Acp Transacylase | acyl carrier protein + Malonyl-CoA <-> CoA + Malonyl-[acyl-carrier protein] | cytosol | 2.3.1.85 | SAPG_RS06070 | -
Acetyl Coenzyme A Acp Transacylase | acyl carrier protein + Acetyl-CoA <-> Acetyl-ACP + CoA | cytosol | 2.3.1.38 | SAPG_RS13280 and SAPG_RS13285 | -

Genes: SAPG_RS11785, SAPG_RS16025, SAPG_RS09630, SAPG_RS06490, SAPG_RS06495, SAPG_RS13280, SAPG_RS13285, SAPG_RS06070